One subsystem of akk_GCF_000020225.1 (Zhangjyfree/fast-mic-manuscript), a genome-scale metabolic model of an organism or community that the file does not name: 3 reactions and 3 genes.

reaction | equation | compartment | EC | gene rule | PMID
N-Acetyl-D-glucosamine-6-phosphate amidohydrolase | H2O + N-Acetyl-D-glucosamine 6-phosphate -> Acetate + D-Glucosamine phosphate | cytosol | 3.5.1.25 | NC_010655_1_951 | -
N-Acetyl-D-galactosamine 6-phosphate amidohydrolase | H2O + N-Acetyl-D-galactosamine 6-phosphate <-> Acetate + D-Galactosamine 6-phosphate | cytosol | 3.5.1.25 | NC_010655_1_951 | -
ATP:D-tagatose-6-phosphate 1-phosphotransferase | ATP + D-Tagatose 6-phosphate -> H+ + ADP + D-Tagatose 1,6-biphosphate | cytosol | 2.7.1.11 | NC_010655_1_1483 or NC_010655_1_211 | -

Subsystem: D-galactosamine and N-acetyl-D-galactosamine degradation